gxh1_transposed_filled_constrained (YahyaFarooqi/AntiGEM): Membrane bioenergetics
Organism: Bacillus subtilis subsp. subtilis str. 168
3 reactions and 10 genes.
The model file names no subsystems; reactions are grouped by the subsystem or pathway that their identifiers have in BiGG, VMH, KEGG or MetaCyc, so a group may be only a fragment of its pathway.

1. Cytochrome c reductase  menaquinol 7 3 protons (CYOR3m)
   2 Ferricytochrome c C42H50FeN8O6S2 [cytosol] + H+ [cytosol] + Menaquinol 7 [cytosol] → 2 Ferrocytochrome c C42H50FeN8O6S2 [cytosol] + 3 H+ [extracellular space] + Menaquinone 7 [cytosol]
   Genes: qcrA [BSU22560] and qcrB [BSU22550] and qcrC [BSU22540]

2. Cytochrome c oxidase  He   2 (CYOO3), EC 1.9.3.1
   2 Ferrocytochrome c C42H50FeN8O6S2 [cytosol] + 6 H+ [cytosol] + 0.5 O2 [cytosol] → 2 Ferricytochrome c C42H50FeN8O6S2 [cytosol] + H2O [cytosol] + 4 H+ [extracellular space]
   Genes: ctaC [BSU14890] and ctaD [BSU14900] and ctaE [BSU14910] and ctaF [BSU14920]

3. NADH dehydrogenase  Menaquinone 7  no proton (NADH4)
   H+ + Menaquinone 7 + NADH → Menaquinol 7 + NAD+  (cytosol)
   Genes: yutJ [BSU32200] or ndh [BSU12290] or yumB [BSU32100]

Genes: qcrA, qcrB, qcrC, ctaC, ctaD, ctaE, ctaF, yutJ, ndh, yumB